Biosynthesis of amino acids - Janibacter alittae
KEGG pathway jai01230
Organism: Janibacter alittae (Prokaryotes > Bacteria > Actinomycetota > Janibacter)
Derived from the reference map by orthology, which does not show that the pathway is active here.
Only part of this genome's gene assignments is listed here.
Class: Pathway map

Lysine biosynthesis, succinyl-DAP pathway, aspartate => lysine (module M00016, complete in this genome):
(1) L-Aspartate => 4-Phospho-L-aspartate. ATP + L-Aspartate <=> ADP + 4-Phospho-L-aspartate (R00480, EC 2.7.2.4). Catalysed by aspartate kinase: V1351_13295.
(2) 4-Phospho-L-aspartate => L-Aspartate 4-semialdehyde. Reaction R02291.
(3) L-Aspartate 4-semialdehyde => (2S,4S)-4-Hydroxy-2,3,4,5-tetrahydrodipicolinate. L-Aspartate 4-semialdehyde + Pyruvate <=> (2S,4S)-4-Hydroxy-2,3,4,5-tetrahydrodipicolinate + H2O (R10147, EC 4.3.3.7). Catalysed by 4-hydroxy-tetrahydrodipicolinate synthase: dapA (V1351_10350).
(4) (2S,4S)-4-Hydroxy-2,3,4,5-tetrahydrodipicolinate => 2,3,4,5-Tetrahydrodipicolinate. 2,3,4,5-Tetrahydrodipicolinate + NAD+ + H2O <=> (2S,4S)-4-Hydroxy-2,3,4,5-tetrahydrodipicolinate + NADH + H+ (R04198, EC 1.17.1.8). Catalysed by 4-hydroxy-tetrahydrodipicolinate reductase: dapB (V1351_10410). Alternatively: 2,3,4,5-Tetrahydrodipicolinate + NADP+ + H2O <=> (2S,4S)-4-Hydroxy-2,3,4,5-tetrahydrodipicolinate + NADPH + H+ (R04199, EC 1.17.1.8). Catalysed by 4-hydroxy-tetrahydrodipicolinate reductase: dapB.
(5) 2,3,4,5-Tetrahydrodipicolinate => N-Succinyl-2-L-amino-6-oxoheptanedioate. Succinyl-CoA + 2,3,4,5-Tetrahydrodipicolinate + H2O <=> CoA + N-Succinyl-2-L-amino-6-oxoheptanedioate (R04365, EC 2.3.1.117). Catalysed by 2,3,4,5-tetrahydropyridine-2,6-dicarboxylate N-succinyltransferase: dapD (V1351_03435).
(6) N-Succinyl-2-L-amino-6-oxoheptanedioate => N-Succinyl-LL-2,6-diaminoheptanedioate. N-Succinyl-LL-2,6-diaminoheptanedioate + 2-Oxoglutarate <=> N-Succinyl-2-L-amino-6-oxoheptanedioate + L-Glutamate (R04475, EC 2.6.1.17). Catalysed by N-succinyldiaminopimelate aminotransferase: V1351_05065.
(7) N-Succinyl-LL-2,6-diaminoheptanedioate => LL-2,6-Diaminoheptanedioate. N-Succinyl-LL-2,6-diaminoheptanedioate + H2O <=> Succinate + LL-2,6-Diaminoheptanedioate (R02734, EC 3.5.1.18). Catalysed by succinyl-diaminopimelate desuccinylase: dapE (V1351_03440).
(8) LL-2,6-Diaminoheptanedioate <=> meso-2,6-Diaminoheptanedioate (R02735, EC 5.1.1.7). Catalysed by diaminopimelate epimerase: dapF (V1351_10165).
(9) meso-2,6-Diaminoheptanedioate => L-Lysine. meso-2,6-Diaminoheptanedioate <=> L-Lysine + CO2 (R00451, EC 4.1.1.20). Catalysed by diaminopimelate decarboxylase: lysA (V1351_04190).

Valine/isoleucine biosynthesis, pyruvate => valine / 2-oxobutanoate => isoleucine (module M00019, complete in this genome):
(1) Pyruvate => (S)-2-Acetolactate. (S)-2-Acetolactate + CO2 <=> 2 Pyruvate (R00226, EC 2.2.1.6). Catalysed by acetolactate synthase I/III small subunit: ilvN (V1351_04685).
(2) (S)-2-Acetolactate <=> 3-Hydroxy-3-methyl-2-oxobutanoic acid (R05071, EC 1.1.1.86). Catalysed by ketol-acid reductoisomerase: ilvC (V1351_04690).
(3) 3-Hydroxy-3-methyl-2-oxobutanoic acid => (R)-2,3-Dihydroxy-3-methylbutanoate. (R)-2,3-Dihydroxy-3-methylbutanoate + NADP+ <=> 3-Hydroxy-3-methyl-2-oxobutanoic acid + NADPH + H+ (R04440, EC 1.1.1.86). Catalysed by ketol-acid reductoisomerase: ilvC.
Alternative to steps 2-3: (S)-2-Acetolactate => (R)-2,3-Dihydroxy-3-methylbutanoate. (R)-2,3-Dihydroxy-3-methylbutanoate + NADP+ <=> (S)-2-Acetolactate + NADPH + H+ (R04439, EC 1.1.1.86). Catalysed by ketol-acid reductoisomerase: ilvC.
(4) (R)-2,3-Dihydroxy-3-methylbutanoate => 3-Methyl-2-oxobutanoic acid. (R)-2,3-Dihydroxy-3-methylbutanoate <=> 3-Methyl-2-oxobutanoic acid + H2O (R04441, EC 4.2.1.9). Catalysed by dihydroxy-acid dehydratase: ilvD (V1351_04700), ilvD (V1351_15345).
(5) 3-Methyl-2-oxobutanoic acid <=> L-Valine. Reaction R01214.
(6) New starting compound: 2-Oxobutanoate => (S)-2-Aceto-2-hydroxybutanoate. Pyruvate + 2-Oxobutanoate <=> (S)-2-Aceto-2-hydroxybutanoate + CO2 (R08648, EC 2.2.1.6). Catalysed by acetolactate synthase I/III small subunit: ilvN.
(7) (S)-2-Aceto-2-hydroxybutanoate <=> (R)-3-Hydroxy-3-methyl-2-oxopentanoate (R05069, EC 1.1.1.86). Catalysed by ketol-acid reductoisomerase: ilvC.
(8) (R)-3-Hydroxy-3-methyl-2-oxopentanoate => (R)-2,3-Dihydroxy-3-methylpentanoate. (R)-2,3-Dihydroxy-3-methylpentanoate + NADP+ <=> (R)-3-Hydroxy-3-methyl-2-oxopentanoate + NADPH + H+ (R05068, EC 1.1.1.86). Catalysed by ketol-acid reductoisomerase: ilvC.
(9) (R)-2,3-Dihydroxy-3-methylpentanoate => (S)-3-Methyl-2-oxopentanoic acid. (R)-2,3-Dihydroxy-3-methylpentanoate <=> (S)-3-Methyl-2-oxopentanoic acid + H2O (R05070, EC 4.2.1.9). Catalysed by dihydroxy-acid dehydratase: ilvD.
(10) (S)-3-Methyl-2-oxopentanoic acid <=> L-Isoleucine. Reaction R02199.

Histidine biosynthesis, PRPP => histidine (module M00026, complete in this genome):
(1) 5-Phospho-alpha-D-ribose 1-diphosphate => 1-(5-Phospho-D-ribosyl)-ATP. 1-(5-Phospho-D-ribosyl)-ATP + Diphosphate <=> ATP + 5-Phospho-alpha-D-ribose 1-diphosphate (R01071, EC 2.4.2.17). Catalysed by ATP phosphoribosyltransferase: hisG (V1351_08905).
(2) 1-(5-Phospho-D-ribosyl)-ATP => Phosphoribosyl-AMP. Reaction R04035.
(3) Phosphoribosyl-AMP => 5-(5-Phospho-D-ribosylaminoformimino)-1-(5-phosphoribosyl)-imidazole-4-carboxamide. Phosphoribosyl-AMP + H2O <=> 5-(5-Phospho-D-ribosylaminoformimino)-1-(5-phosphoribosyl)-imidazole-4-carboxamide (R04037, EC 3.5.4.19). Catalysed by phosphoribosyl-AMP cyclohydrolase: hisI (V1351_08875).
(4) 5-(5-Phospho-D-ribosylaminoformimino)-1-(5-phosphoribosyl)-imidazole-4-carboxamide => N-(5'-Phospho-D-1'-ribulosylformimino)-5-amino-1-(5''-phospho-D-ribosyl)-4-imidazolecarboxamide. Reaction R04640.
(5) N-(5'-Phospho-D-1'-ribulosylformimino)-5-amino-1-(5''-phospho-D-ribosyl)-4-imidazolecarboxamide => D-erythro-1-(Imidazol-4-yl)glycerol 3-phosphate. N-(5'-Phospho-D-1'-ribulosylformimino)-5-amino-1-(5''-phospho-D-ribosyl)-4-imidazolecarboxamide + L-Glutamine <=> D-erythro-1-(Imidazol-4-yl)glycerol 3-phosphate + 1-(5'-Phosphoribosyl)-5-amino-4-imidazolecarboxamide + L-Glutamate (R04558, EC 4.3.2.10). Catalysed by imidazole glycerol-phosphate synthase subunit HisF: hisF (V1351_08885); imidazole glycerol-phosphate synthase subunit HisH: hisH (V1351_09575).
(6) D-erythro-1-(Imidazol-4-yl)glycerol 3-phosphate => 3-(Imidazol-4-yl)-2-oxopropyl phosphate. D-erythro-1-(Imidazol-4-yl)glycerol 3-phosphate <=> 3-(Imidazol-4-yl)-2-oxopropyl phosphate + H2O (R03457, EC 4.2.1.19). Catalysed by imidazoleglycerol-phosphate dehydratase: hisB (V1351_09585).
(7) 3-(Imidazol-4-yl)-2-oxopropyl phosphate => L-Histidinol phosphate. L-Histidinol phosphate + 2-Oxoglutarate <=> 3-(Imidazol-4-yl)-2-oxopropyl phosphate + L-Glutamate (R03243, EC 2.6.1.9). Catalysed by histidinol-phosphate aminotransferase: V1351_09590.
(8) L-Histidinol phosphate => L-Histidinol. L-Histidinol phosphate + H2O <=> L-Histidinol + Orthophosphate (R03013, EC 3.1.3.15). Catalysed by histidinol-phosphatase: hisN (V1351_03920).
(9) L-Histidinol => L-Histidinal. L-Histidinol + NAD+ <=> L-Histidinal + NADH + H+ (R03012, EC 1.1.1.23). Catalysed by histidinol dehydrogenase: hisD (V1351_09595).
(10) L-Histidinal => L-Histidine. L-Histidinal + H2O + NAD+ <=> L-Histidine + NADH + H+ (R01163, EC 1.1.1.23). Catalysed by histidinol dehydrogenase: hisD.

Glycolysis, core module involving three-carbon compounds (module M00002, complete in this genome):
(1) Glycerone phosphate <=> D-Glyceraldehyde 3-phosphate. D-Glyceraldehyde 3-phosphate <=> Glycerone phosphate (R01015, EC 5.3.1.1). Catalysed by triosephosphate isomerase (TIM): tpiA (V1351_08595).
(2) D-Glyceraldehyde 3-phosphate <=> 3-Phospho-D-glyceroyl phosphate. D-Glyceraldehyde 3-phosphate + Orthophosphate + NAD+ <=> 3-Phospho-D-glyceroyl phosphate + NADH + H+ (R01061, EC 1.2.1.12). Catalysed by glyceraldehyde 3-phosphate dehydrogenase (phosphorylating): gap (V1351_08605).
(3) 3-Phospho-D-glyceroyl phosphate <=> 3-Phospho-D-glycerate. Reaction R01512.
(4) 3-Phospho-D-glycerate <=> 2-Phospho-D-glycerate. Reaction R01518.
(5) 2-Phospho-D-glycerate <=> Phosphoenolpyruvate. 2-Phospho-D-glycerate <=> Phosphoenolpyruvate + H2O (R00658, EC 4.2.1.11). Catalysed by enolase 1/2/3: eno (V1351_12350).
(6) Phosphoenolpyruvate => Pyruvate. ATP + Pyruvate <=> ADP + Phosphoenolpyruvate (R00200, EC 2.7.1.40). Catalysed by pyruvate kinase: pyk (V1351_08820).

Pentose phosphate pathway, non-oxidative phase, fructose-6P => ribose-5P (module M00007, complete in this genome):
(1) D-Fructose 6-phosphate + D-Glyceraldehyde 3-phosphate <=> D-Erythrose 4-phosphate + D-Xylulose 5-phosphate (R01067, EC 2.2.1.1). Catalysed by transketolase: tkt (V1351_08555).
(2) D-Erythrose 4-phosphate + D-Fructose 6-phosphate <=> Sedoheptulose 7-phosphate + D-Glyceraldehyde 3-phosphate. Sedoheptulose 7-phosphate + D-Glyceraldehyde 3-phosphate <=> D-Erythrose 4-phosphate + D-Fructose 6-phosphate (R08575, EC 2.2.1.2). Catalysed by transaldolase: tal (V1351_08560).
(3) Sedoheptulose 7-phosphate + D-Glyceraldehyde 3-phosphate <=> D-Ribose 5-phosphate + D-Xylulose 5-phosphate (R01641, EC 2.2.1.1). Catalysed by transketolase: tkt.
(4) D-Xylulose 5-phosphate <=> D-Ribulose 5-phosphate. D-Ribulose 5-phosphate <=> D-Xylulose 5-phosphate (R01529, EC 5.1.3.1). Catalysed by ribulose-phosphate 3-epimerase: rpe (V1351_08920).
(5) D-Ribulose 5-phosphate <=> D-Ribose 5-phosphate. Reaction R01056.

Serine biosynthesis, glycerate-3P => serine (module M00020, complete in this genome):
(1) 3-Phospho-D-glycerate <=> 3-Phosphonooxypyruvate. 3-Phospho-D-glycerate + NAD+ <=> 3-Phosphonooxypyruvate + NADH + H+ (R01513, EC 1.1.1.95). Catalysed by D-3-phosphoglycerate dehydrogenase / 2-oxoglutarate reductase: serA (V1351_12125).
(2) 3-Phosphonooxypyruvate <=> O-Phospho-L-serine. O-Phospho-L-serine + 2-Oxoglutarate <=> 3-Phosphonooxypyruvate + L-Glutamate (R04173, EC 2.6.1.52). Catalysed by phosphoserine aminotransferase: serC (V1351_01660).
(3) O-Phospho-L-serine => L-Serine. O-Phospho-L-serine + H2O <=> L-Serine + Orthophosphate (R00582, EC 3.1.3.3). Catalysed by phosphoserine phosphatase: serB (V1351_08430).

Arginine biosynthesis, ornithine => arginine (module M00844, complete in this genome):
(1) Carbamoyl phosphate + L-Ornithine => L-Citrulline. Carbamoyl phosphate + L-Ornithine <=> Orthophosphate + L-Citrulline (R01398, EC 2.1.3.3). Catalysed by ornithine carbamoyltransferase: argF (V1351_09485).
(2) L-Citrulline + L-Aspartate => N-(L-Arginino)succinate. ATP + L-Citrulline + L-Aspartate <=> AMP + Diphosphate + N-(L-Arginino)succinate (R01954, EC 6.3.4.5). Catalysed by argininosuccinate synthase: argG (V1351_09740).
(3) N-(L-Arginino)succinate => L-Arginine + Fumarate. N-(L-Arginino)succinate <=> Fumarate + L-Arginine (R01086, EC 4.3.2.1). Catalysed by argininosuccinate lyase: argH (V1351_09475).

Proline biosynthesis, glutamate => proline (module M00015, complete in this genome):
(1) L-Glutamate => L-Glutamyl 5-phosphate. ATP + L-Glutamate <=> ADP + L-Glutamyl 5-phosphate (R00239, EC 2.7.2.11). Catalysed by glutamate 5-kinase: proB (V1351_05475).
(2) L-Glutamyl 5-phosphate => L-Glutamate 5-semialdehyde. Reaction R03313.
(3) L-Glutamate 5-semialdehyde => (S)-1-Pyrroline-5-carboxylate. L-Glutamate 5-semialdehyde <=> (S)-1-Pyrroline-5-carboxylate + H2O (R03314). Non-enzymatic.
(4) (S)-1-Pyrroline-5-carboxylate => L-Proline. L-Proline + NADP+ <=> (S)-1-Pyrroline-5-carboxylate + NADPH + H+ (R01251, EC 1.5.1.2). Catalysed by pyrroline-5-carboxylate reductase: proC (V1351_12590).

Threonine biosynthesis, aspartate => homoserine => threonine (module M00018, partly present):
(1) L-Aspartate => 4-Phospho-L-aspartate. Reaction R00480 (V1351_13295), as in step 1 of module M00016.
(2) 4-Phospho-L-aspartate => L-Aspartate 4-semialdehyde. Reaction R02291.
(3) L-Aspartate 4-semialdehyde => L-Homoserine. Reaction R01773 or R01775.
(4) L-Homoserine => O-Phospho-L-homoserine. ATP + L-Homoserine <=> ADP + O-Phospho-L-homoserine (R01771, EC 2.7.1.39). Catalysed by homoserine kinase: thrB (V1351_04205).
(5) O-Phospho-L-homoserine => L-Threonine. O-Phospho-L-homoserine + H2O <=> L-Threonine + Orthophosphate (R01466, EC 4.2.3.1). Catalysed by threonine synthase: thrC (V1351_04200).

Further reactions:
L-Cystathionine => L-Homocysteine. L-Cystathionine + H2O <=> L-Homocysteine + Ammonia + Pyruvate (R01286, EC 4.4.1.13). Catalysed by cysteine-S-conjugate beta-lyase: V1351_08000.
L-Homocysteine => L-Methionine. 5-Methyltetrahydrofolate + L-Homocysteine <=> Tetrahydrofolate + L-Methionine (R00946, EC 2.1.1.13). Catalysed by 5-methyltetrahydrofolate--homocysteine methyltransferase: metH (V1351_08295).
N-Acetyl-L-glutamate => N-Acetyl-L-glutamate 5-phosphate. ATP + N-Acetyl-L-glutamate <=> ADP + N-Acetyl-L-glutamate 5-phosphate (R02649, EC 2.7.2.8). Catalysed by acetylglutamate kinase: argB (V1351_09495).
N-Acetyl-L-glutamate 5-phosphate => N-Acetyl-L-glutamate 5-semialdehyde. N-Acetyl-L-glutamate 5-semialdehyde + Orthophosphate + NADP+ <=> N-Acetyl-L-glutamate 5-phosphate + NADPH + H+ (R03443, EC 1.2.1.38). Catalysed by N-acetyl-gamma-glutamyl-phosphate reductase: argC (V1351_09505).
2-Dehydro-3-deoxy-D-arabino-heptonate 7-phosphate => 3-Dehydroquinate. 2-Dehydro-3-deoxy-D-arabino-heptonate 7-phosphate <=> 3-Dehydroquinate + Orthophosphate (R03083, EC 4.2.3.4). Catalysed by 3-dehydroquinate synthase: aroB (V1351_09050).
3-Dehydroquinate => 3-Dehydroshikimate. 3-Dehydroquinate <=> 3-Dehydroshikimate + H2O (R03084, EC 4.2.1.10). Catalysed by 3-dehydroquinate dehydratase II: aroQ (V1351_13555).
Shikimate 3-phosphate => 5-O-(1-Carboxyvinyl)-3-phosphoshikimate. Phosphoenolpyruvate + Shikimate 3-phosphate <=> Orthophosphate + 5-O-(1-Carboxyvinyl)-3-phosphoshikimate (R03460, EC 2.5.1.19). Catalysed by 3-phosphoshikimate 1-carboxyvinyltransferase: aroA (V1351_03930).
5-O-(1-Carboxyvinyl)-3-phosphoshikimate => Chorismate. 5-O-(1-Carboxyvinyl)-3-phosphoshikimate <=> Chorismate + Orthophosphate (R01714, EC 4.2.3.5). Catalysed by chorismate synthase: aroC (V1351_09060).
L-Methionine => S-Adenosyl-L-methionine. Orthophosphate + Diphosphate + S-Adenosyl-L-methionine <=> ATP + L-Methionine + H2O (R00177, EC 2.5.1.6). Catalysed by S-adenosylmethionine synthetase: metK (V1351_08940).
1-(2-Carboxyphenylamino)-1-deoxy-D-ribulose 5-phosphate => Indoleglycerol phosphate. 1-(2-Carboxyphenylamino)-1-deoxy-D-ribulose 5-phosphate <=> Indoleglycerol phosphate + CO2 + H2O (R03508, EC 4.1.1.48). Catalysed by indole-3-glycerol phosphate synthase: trpC (V1351_08860).
Indoleglycerol phosphate => L-Tryptophan. L-Serine + Indoleglycerol phosphate <=> L-Tryptophan + D-Glyceraldehyde 3-phosphate + H2O (R02722, EC 4.2.1.20). Catalysed by tryptophan synthase alpha chain: trpA (V1351_08850); tryptophan synthase beta chain: trpB (V1351_08855).
D-Fructose 1,6-bisphosphate <=> D-Glyceraldehyde 3-phosphate. D-Fructose 1,6-bisphosphate <=> Glycerone phosphate + D-Glyceraldehyde 3-phosphate (R01068, EC 4.1.2.13). Catalysed by fructose-bisphosphate aldolase, class II: fbaA (V1351_00825).
D-erythro-3-Methylmalate => 2-Oxobutanoate. 2-Oxobutanoate + CO2 + NADH + H+ <=> D-erythro-3-Methylmalate + NAD+ (R00994, EC 1.1.1.85). Catalysed by 3-isopropylmalate dehydrogenase: V1351_04715.
Prephenate => Phenylpyruvate. Prephenate <=> Phenylpyruvate + H2O + CO2 (R01373, EC 4.2.1.51). Catalysed by prephenate dehydratase: pheA (V1351_00240).
Phenylpyruvate => L-Phenylalanine. L-Phenylalanine + 2-Oxoglutarate <=> Phenylpyruvate + L-Glutamate (R00694, EC 2.6.1.9). Catalysed by histidinol-phosphate aminotransferase: V1351_09590.
3-(4-Hydroxyphenyl)pyruvate => L-Tyrosine. L-Tyrosine + 2-Oxoglutarate <=> 3-(4-Hydroxyphenyl)pyruvate + L-Glutamate (R00734, EC 2.6.1.9). Catalysed by histidinol-phosphate aminotransferase: V1351_09590.
L-Arogenate => L-Phenylalanine. L-Arogenate <=> L-Phenylalanine + H2O + CO2 (R00691, EC 4.2.1.51). Catalysed by prephenate dehydratase: pheA.
L-Serine => O-Acetyl-L-serine. L-Serine + Acetyl-CoA <=> O-Acetyl-L-serine + CoA (R00586, EC 2.3.1.30). Catalysed by serine O-acetyltransferase: cysE (V1351_13565).
L-Aspartate 4-semialdehyde => L-2,4-Diaminobutanoate. L-Glutamate + L-Aspartate 4-semialdehyde <=> 2-Oxoglutarate + L-2,4-Diaminobutanoate (R06977, EC 2.6.1.76). Catalysed by diaminobutyrate-2-oxoglutarate transaminase: ectB (V1351_07990).
Pyruvate => Oxaloacetate. ATP + Pyruvate + HCO3- <=> ADP + Orthophosphate + Oxaloacetate (R00344, EC 6.4.1.1). Catalysed by pyruvate carboxylase: V1351_09840.
3-Methyl-2-oxobutanoic acid => alpha-Isopropylmalate. alpha-Isopropylmalate + CoA <=> Acetyl-CoA + 3-Methyl-2-oxobutanoic acid + H2O (R01213, EC 2.3.3.13). Catalysed by 2-isopropylmalate synthase: cimA (V1351_04730), leuA (V1351_09920).
(2R,3S)-3-Isopropylmalate => 4-Methyl-2-oxopentanoate. (2R,3S)-3-Isopropylmalate + NAD+ <=> 4-Methyl-2-oxopentanoate + CO2 + NADH + H+ (R10052, EC 1.1.1.85). Catalysed by 3-isopropylmalate dehydrogenase: V1351_04715.
L-Glutamate => L-Glutamine. ATP + L-Glutamate + Ammonia <=> ADP + Orthophosphate + L-Glutamine (R00253, EC 6.3.1.2). Catalysed by glutamine synthetase: glnA (V1351_06580), glnA (V1351_09605).
L-Glutamine => L-Glutamate. 2 L-Glutamate + NADP+ <=> L-Glutamine + 2-Oxoglutarate + NADPH + H+ (R00114, EC 1.4.1.13). Catalysed by glutamate synthase (NADPH) large chain: gltB (V1351_08830).
Glycine <=> L-Serine. 5,10-Methylenetetrahydrofolate + Glycine + H2O <=> Tetrahydrofolate + L-Serine (R00945, EC 2.1.2.1). Catalysed by glycine hydroxymethyltransferase: glyA (V1351_04260).
(S)-1-Pyrroline-5-carboxylate => L-Proline. L-Proline + NAD+ <=> (S)-1-Pyrroline-5-carboxylate + NADH + H+ (R01248, EC 1.5.1.2). Catalysed by pyrroline-5-carboxylate reductase: proC.
L-Histidinol => L-Histidine. L-Histidinol + 2 NAD+ + H2O <=> L-Histidine + 2 NADH + 2 H+ (R01158, EC 1.1.1.23). Catalysed by histidinol dehydrogenase: hisD.

Modules complete in this genome:
Valine/isoleucine biosynthesis, pyruvate => valine / 2-oxobutanoate => isoleucine (M00019)
Serine biosynthesis, glycerate-3P => serine (M00020)
Cysteine biosynthesis, serine => cysteine (M00021)
Histidine biosynthesis, PRPP => histidine (M00026)
Ornithine biosynthesis, glutamate => ornithine (M00028)
Ectoine biosynthesis, aspartate => ectoine (M00033)
Glycolysis, core module involving three-carbon compounds (M00002)
Pentose phosphate pathway, non-oxidative phase, fructose-6P => ribose-5P (M00007)
Proline biosynthesis, glutamate => proline (M00015)
Lysine biosynthesis, succinyl-DAP pathway, aspartate => lysine (M00016)
Isoleucine biosynthesis, threonine => 2-oxobutanoate => isoleucine (M00570)
Leucine biosynthesis, 2-oxoisovalerate => 2-oxoisocaproate (M00432)
Arginine biosynthesis, ornithine => arginine (M00844)
